One subsystem of Model Exported from COBRA Toolbox (emilpaulitz/PCM), a genome-scale metabolic model of Arabidopsis thaliana: 11 reactions and 4 genes.

reaction | equation | compartment | EC | gene rule | PMID
(1R,6R)-6-hydroxy-2-succinylcyclohexa-2,4-diene-1-carboxylate hydrolyase (2-succinylbenzoate-forming) | (1R,6R)-6-Hydroxy-2-succinylcyclohexa-2,4-diene-1-carboxylate -> H2O, water + 2-Succinylbenzoate | chloroplast | 4.2.1.113 | At1g68890/At1g68900 | -
R12254 | O2, oxygen + 2 1,4-Dihydroxy-2-naphthoate <-> 2 H2O, water + 2 2-Carboxy-1,4-naphthoquinone | chloroplast | - | unknown gene | -
1,4-dihydroxy-2-naphthoyl-CoA hydrolase | H2O, water + 1,4-Dihydroxy-2-naphthoyl-CoA <-> Coenzyme A + 4 H+, proton + 1,4-Dihydroxy-2-naphthoate | chloroplast | 3.1.2.28 | unknown gene | -
2-succinyl-5-enolpyruvyl-6-hydroxy-3-cyclohexene-1-carboxylate synthase | alpha-Ketoglutarate, 2-Oxoglutarate + 2 H+, proton + Isochorismate -> CO2, carbon dioxide + 2-Succinyl-5-enolpyruvyl-6-hydroxy-3-cyclohexene-1-carboxylate | chloroplast | 2.2.1.9 | At1g68890/At1g68900 | -
2-succinyl-6-hydroxy-2,4-cyclohexadiene-1-carboxylate synthase | 2-Succinyl-5-enolpyruvyl-6-hydroxy-3-cyclohexene-1-carboxylate -> Pyruvate + H+, proton + (1R,6R)-6-Hydroxy-2-succinylcyclohexa-2,4-diene-1-carboxylate | chloroplast | 4.2.99.20 | At1g68890/At1g68900 | -
O-succinylbenzoate:CoA ligase (AMP-forming) | Adenosine 5-triphosphate + Coenzyme A + 3 H+, proton + 2-Succinylbenzoate -> Diphosphate, Pyrophosphate + Adenosine 5-monophosphate + 2-Succinylbenzoyl-CoA | chloroplast | 6.2.1.26 | AAE14 [At1g30520] | -
4-(2-carboxyphenyl)-4-oxobutanoyl-CoA dehydratase (cyclizing) | 2-Succinylbenzoyl-CoA -> H2O, water + 1,4-Dihydroxy-2-naphthoyl-CoA | chloroplast | 4.1.3.36 | GRMZM2G060156_T01.CDS or GRMZM2G060156_T02.CDS | -
dithiothreitol reductase; mechanism unknown; required forphylloquinone biosynthesis | Nicotinamide adenine dinucleotide phosphate - reduced + H+, proton + Oxidized dithiothreitol -> Nicotinamide adenine dinucleotide phosphate + Dithiothreitol | chloroplast | - | - | -
phylloquinone:oxidized-dithiothreitol oxidoreductase | Vitamin K1 epoxide + Dithiothreitol -> H2O, water + Phylloquinone + Oxidized dithiothreitol | chloroplast | 1.17.4.4 | unknown gene | -
peptidyl-glutamate 4-carboxylase (2-methyl-3-phytyl-1,4-naphthoquinone-epoxidizing) | O2, oxygen + CO2, carbon dioxide + Phylloquinol + Gla protein precursor -> H2O, water + Vitamin K1 epoxide + Gla protein | chloroplast | 4.1.1.90 | unknown gene | -
recycling of Gla protein precursor; mechanism unknown; required for phylloquinone biosynthesis | Gla protein -> CO2, carbon dioxide + Gla protein precursor | chloroplast | - | - | -

Subsystem: Phylloquinone biosynthesis